One subsystem of KBase model GCF_000504125.1, a genome-scale metabolic model of Enterococcus mundtii QU 25: 8 reactions and 17 genes.
The model file names no subsystems; reactions are grouped by the subsystem or pathway that their identifiers have in BiGG, VMH, KEGG or MetaCyc, so a group may be only a fragment of its pathway.

- H+ [extracellular space] + Nitrite [extracellular space] <-> H+ [cytosol] + Nitrite [cytosol]. nitrite transport in via proton symport, reversible, encoded by EMQU_RS00760.
- H2O [cytosol] + ATP [cytosol] + Cd2+ [cytosol] -> ADP [cytosol] + Phosphate [cytosol] + H+ [cytosol] + Cd2+ [extracellular space]. Cadmium-translocating P-type ATPase (EC 3.6.3.3, 3.6.3.46, 3.A.3.-.-), encoded by EMQU_RS04835 and EMQU_RS09210 and EMQU_RS09205 and EMQU_RS09235.
- H2O [cytosol] + ATP [cytosol] + Phosphate [extracellular space] <-> ADP [cytosol] + 2 Phosphate [cytosol] + H+ [cytosol]. phosphate-transporting ATPase (EC 3.6.3.27, 3.A.1.7.-, 7.3.2.1), encoded by EMQU_RS09565 and EMQU_RS09575 and EMQU_RS09570 and EMQU_RS09585 and EMQU_RS09580 and EMQU_RS09180.
- H2O [cytosol] + ATP [cytosol] + Zn2+ [extracellular space] -> ADP [cytosol] + Phosphate [cytosol] + Zn2+ [cytosol] + H+ [cytosol]. zinc transport via ABC system (EC 3.A.1.15.-, 7.2.2.s), encoded by EMQU_RS13455 and EMQU_RS13460 and EMQU_RS13450.
- H2O [cytosol] + ATP [cytosol] + K+ [extracellular space] -> ADP [cytosol] + Phosphate [cytosol] + H+ [cytosol] + K+ [cytosol]. K(+)-importing ATPase (EC 3.6.3.10, 3.6.3.12, 7.2.2.d), encoded by EMQU_RS08530 or EMQU_RS08535 or EMQU_RS08525.
- H2O [cytosol] + ATP [cytosol] + fe3 [extracellular space] -> ADP [cytosol] + Phosphate [cytosol] + H+ [cytosol] + fe3 [cytosol]. ATP phosphohydrolase (ferric-ion-transporting) (EC 3.6.3.30, 7.2.2.e), no gene assigned.
- H2O [cytosol] + ATP [cytosol] + Hg2+ [cytosol] -> ADP [cytosol] + Phosphate [cytosol] + H+ [cytosol] + Hg2+ [extracellular space]. Mercury (Hg+2) ABC transporter, encoded by EMQU_RS04835 and EMQU_RS09210 and EMQU_RS09205 and EMQU_RS09235.
- Sulfate + H+ -> 2 O2 + H2S in the cytosol. Hydrogen sulfide oxidation, no gene assigned.

Subsystem: Inorganic Ion Transport and Metabolism